output_orthofinder_from_IAI1 (PaulineGHG/aucomana): palmitoleate biosynthesis I (from (5Z)-dodec-5-enoate)
Organism: an organism or community that the file does not name
8 reactions and 6 genes.

1. 3-oxoacyl-[acyl-carrier-protein] synthase II
   a (5Z)-dodec-5-enoyl-[acp] + a malonyl-[acp] + H+ → a (7Z)-3-oxotetradec-7-enoyl-[acp] + a soluble [acyl-carrier protein] + CO2  (cytosol)
   Genes: (EC042_1165) or (EC042_1161) or (EC042_2564)

2. 3-oxoacyl-[acyl-carrier-protein] reductase
   a (7Z)-3-oxotetradec-7-enoyl-[acp] + NADPH + H+ → a (3R,7Z)-3-hydroxytetradec-7-enoyl-[acp] + NADP+  (cytosol)
   Genes: EC042_1163

3. beta-hydroxydecanoyl thioester dehydrase
   a (3R,7Z)-3-hydroxytetradec-7-enoyl-[acp] → a (2E,7Z)-tetradeca-2,7-dienoyl-[acp] + H2O  (cytosol)
   Genes: EC042_1039

4. enoyl-[acyl-carrier-protein] reductase, NADH-dependent
   a (2E,7Z)-tetradeca-2,7-dienoyl-[acp] + NADH + H+ → a (7Z)-tetradec-7-enoyl-[acp] + NAD+  (cytosol)
   Genes: EC042_1414

5. 3-oxoacyl-[acyl-carrier-protein] synthase II
   a (7Z)-tetradec-7-enoyl-[acp] + a malonyl-[acp] + H+ → a (9Z)-3-oxohexadec-9-enoyl-[acp] + a soluble [acyl-carrier protein] + CO2  (cytosol)
   Genes: (EC042_1165) or (EC042_1161) or (EC042_2564)

6. 3-oxoacyl-[acyl-carrier-protein] reductase
   a (9Z)-3-oxohexadec-9-enoyl-[acp] + NADPH + H+ → a (3R,9Z)-3-hydroxyhexadec-9-enoyl-[acp] + NADP+  (cytosol)
   Genes: EC042_1163

7. beta-hydroxydecanoyl thioester dehydrase
   a (3R,9Z)-3-hydroxyhexadec-9-enoyl-[acp] → a (2E,9Z)-hexadeca-2,9-dienoyl-[acp] + H2O  (cytosol)
   Genes: EC042_1039

8. enoyl-[acyl-carrier-protein] reductase, NADH-dependent
   a (2E,9Z)-hexadeca-2,9-dienoyl-[acp] + NADH + H+ → a palmitoleoyl-[acp] + NAD+  (cytosol)
   Genes: EC042_1414